One subsystem of Model Exported from COBRA Toolbox (emilpaulitz/PCM), a genome-scale metabolic model of an organism or community that the file does not name: 8 reactions and 70 genes (part 1 of 68).

- NADH + H+, proton + 2 Monodehydroascorbate -> NAD+ + 2 Ascorbate in the chloroplast. NADH:monodehydroascorbate oxidoreductase (EC 1.6.5.4), encoded by ATTanz_1_1G56200.
- Hydrogen peroxide + Ascorbate -> 2 H2O, water + Dehydroascorbate in the chloroplast. L-ascorbate:hydrogen-peroxide oxidoreductase (EC 1.11.1.11), encoded by ATTanz_1_1G69130 or ATTanz_1_4G16130.
- 2 H2O, water [chloroplast] + 4 H+, proton [chloroplast] + 4 Photon [chloroplast] + 2 Plastoquinone-9 [chloroplast] -> O2, oxygen [chloroplast] + 2 Plastoquinol-9 [chloroplast] + 4 H+, proton [thylakoidLumen]. photosystem II (EC 1.10.3.9), encoded by (ATTanz_1_CG10540 and ATTanz_1_CG11450 and ATTanz_1_CG11570 and ATTanz_1_CG12230 and ATTanz_1_1G15490 and ATTanz_1_1G42390 and ATTanz_1_1G59910 and ATTanz_1_1G70640 and ATTanz_1_2G14190 and ATTanz_1_2G29960 and ATTanz_1_3G30260 and ATTanz_1_4G28350 and ATTanz_1_5G66040 and AtCg00070 and AtCg00080 and AtCg00220 and AtCg00270 and AtCg00300 and AtCg00550 and AtCg00560 and AtCg00570 and AtCg00580 and AtCg00690 and AtCg00700) or (ATTanz_1_CG10500 and ATTanz_1_CG11450 and ATTanz_1_CG11570 and ATTanz_1_CG12230 and ATTanz_1_1G15490 and ATTanz_1_1G42390 and ATTanz_1_1G59910 and ATTanz_1_1G70640 and ATTanz_1_2G14190 and ATTanz_1_2G29960 and ATTanz_1_3G30260 and ATTanz_1_4G28350 and ATTanz_1_5G66040 and AtCg00070 and AtCg00080 and AtCg00220 and AtCg00270 and AtCg00300 and AtCg00550 and AtCg00560 and AtCg00570 and AtCg00580 and AtCg00690 and AtCg00700) or (ATTanz_1_CG10590 and ATTanz_1_CG11350 and ATTanz_1_CG11570 and ATTanz_1_CG12230 and ATTanz_1_1G15490 and ATTanz_1_1G42390 and ATTanz_1_1G59910 and ATTanz_1_1G70640 and ATTanz_1_2G14190 and ATTanz_1_2G29960 and ATTanz_1_3G30260 and ATTanz_1_4G28350 and ATTanz_1_5G66040 and AtCg00070 and AtCg00080 and AtCg00220 and AtCg00270 and AtCg00300 and AtCg00550 and AtCg00560 and AtCg00570 and AtCg00580 and AtCg00690 and AtCg00700) or (ATTanz_1_CG10590 and ATTanz_1_CG11450 and ATTanz_1_CG11460 and ATTanz_1_CG12230 and ATTanz_1_1G15490 and ATTanz_1_1G42390 and ATTanz_1_1G59910 and ATTanz_1_1G70640 and ATTanz_1_2G14190 and ATTanz_1_2G29960 and ATTanz_1_3G30260 and ATTanz_1_4G28350 and ATTanz_1_5G66040 and AtCg00070 and AtCg00080 and AtCg00220 and AtCg00270 and AtCg00300 and AtCg00550 and AtCg00560 and AtCg00570 and AtCg00580 and AtCg00690 and AtCg00700) or (ATTanz_1_CG10540 and ATTanz_1_CG11350 and ATTanz_1_CG11570 and ATTanz_1_CG12230 and ATTanz_1_1G15490 and ATTanz_1_1G42390 and ATTanz_1_1G59910 and ATTanz_1_1G70640 and ATTanz_1_2G14190 and ATTanz_1_2G29960 and ATTanz_1_3G30260 and ATTanz_1_4G28350 and ATTanz_1_5G66040 and AtCg00070 and AtCg00080 and AtCg00220 and AtCg00270 and AtCg00300 and AtCg00550 and AtCg00560 and AtCg00570 and AtCg00580 and AtCg00690 and AtCg00700) or (ATTanz_1_CG10540 and ATTanz_1_CG11450 and ATTanz_1_CG11460 and ATTanz_1_CG12230 and ATTanz_1_1G15490 and ATTanz_1_1G42390 and ATTanz_1_1G59910 and ATTanz_1_1G70640 and ATTanz_1_2G14190 and ATTanz_1_2G29960 and ATTanz_1_3G30260 and ATTanz_1_4G28350 and ATTanz_1_5G66040 and AtCg00070 and AtCg00080 and AtCg00220 and AtCg00270 and AtCg00300 and AtCg00550 and AtCg00560 and AtCg00570 and AtCg00580 and AtCg00690 and AtCg00700) or (ATTanz_1_CG10430 and ATTanz_1_CG11450 and ATTanz_1_CG11570 and ATTanz_1_CG12230 and ATTanz_1_1G15490 and ATTanz_1_1G42390 and ATTanz_1_1G59910 and ATTanz_1_1G70640 and ATTanz_1_2G14190 and ATTanz_1_2G29960 and ATTanz_1_3G30260 and ATTanz_1_4G28350 and ATTanz_1_5G66040 and AtCg00070 and AtCg00080 and AtCg00220 and AtCg00270 and AtCg00300 and AtCg00550 and AtCg00560 and AtCg00570 and AtCg00580 and AtCg00690 and AtCg00700) or (ATTanz_1_CG10500 and ATTanz_1_CG11350 and ATTanz_1_CG11570 and ATTanz_1_CG12230 and ATTanz_1_1G15490 and ATTanz_1_1G42390 and ATTanz_1_1G59910 and ATTanz_1_1G70640 and ATTanz_1_2G14190 and ATTanz_1_2G29960 and ATTanz_1_3G30260 and ATTanz_1_4G28350 and ATTanz_1_5G66040 and AtCg00070 and AtCg00080 and AtCg00220 and AtCg00270 and AtCg00300 and AtCg00550 and AtCg00560 and AtCg00570 and AtCg00580 and AtCg00690 and AtCg00700) or (ATTanz_1_CG10590 and ATTanz_1_CG11250 and ATTanz_1_CG11570 and ATTanz_1_CG12230 and ATTanz_1_1G15490 and ATTanz_1_1G42390 and ATTanz_1_1G59910 and ATTanz_1_1G70640 and ATTanz_1_2G14190 and ATTanz_1_2G29960 and ATTanz_1_3G30260 and ATTanz_1_4G28350 and ATTanz_1_5G66040 and AtCg00070 and AtCg00080 and AtCg00220 and AtCg00270 and AtCg00300 and AtCg00550 and AtCg00560 and AtCg00570 and AtCg00580 and AtCg00690 and AtCg00700) or (ATTanz_1_CG10500 and ATTanz_1_CG11450 and ATTanz_1_CG11460 and ATTanz_1_CG12230 and ATTanz_1_1G15490 and ATTanz_1_1G42390 and ATTanz_1_1G59910 and ATTanz_1_1G70640 and ATTanz_1_2G14190 and ATTanz_1_2G29960 and ATTanz_1_3G30260 and ATTanz_1_4G28350 and ATTanz_1_5G66040 and AtCg00070 and AtCg00080 and AtCg00220 and AtCg00270 and AtCg00300 and AtCg00550 and AtCg00560 and AtCg00570 and AtCg00580 and AtCg00690 and AtCg00700) or (ATTanz_1_CG10590 and ATTanz_1_CG11360 and ATTanz_1_CG11450 and ATTanz_1_CG12230 and ATTanz_1_1G15490 and ATTanz_1_1G42390 and ATTanz_1_1G59910 and ATTanz_1_1G70640 and ATTanz_1_2G14190 and ATTanz_1_2G29960 and ATTanz_1_3G30260 and ATTanz_1_4G28350 and ATTanz_1_5G66040 and AtCg00070 and AtCg00080 and AtCg00220 and AtCg00270 and AtCg00300 and AtCg00550 and AtCg00560 and AtCg00570 and AtCg00580 and AtCg00690 and AtCg00700) or (ATTanz_1_CG10590 and ATTanz_1_CG11350 and ATTanz_1_CG11460 and ATTanz_1_CG12230 and ATTanz_1_1G15490 and ATTanz_1_1G42390 and ATTanz_1_1G59910 and ATTanz_1_1G70640 and ATTanz_1_2G14190 and ATTanz_1_2G29960 and ATTanz_1_3G30260 and ATTanz_1_4G28350 and ATTanz_1_5G66040 and AtCg00070 and AtCg00080 and AtCg00220 and AtCg00270 and AtCg00300 and AtCg00550 and AtCg00560 and AtCg00570 and AtCg00580 and AtCg00690 and AtCg00700) or (ATTanz_1_CG10540 and ATTanz_1_CG11250 and ATTanz_1_CG11570 and ATTanz_1_CG12230 and ATTanz_1_1G15490 and ATTanz_1_1G42390 and ATTanz_1_1G59910 and ATTanz_1_1G70640 and ATTanz_1_2G14190 and ATTanz_1_2G29960 and ATTanz_1_3G30260 and ATTanz_1_4G28350 and ATTanz_1_5G66040 and AtCg00070 and AtCg00080 and AtCg00220 and AtCg00270 and AtCg00300 and AtCg00550 and AtCg00560 and AtCg00570 and AtCg00580 and AtCg00690 and AtCg00700) or (ATTanz_1_CG10540 and ATTanz_1_CG11360 and ATTanz_1_CG11450 and ATTanz_1_CG12230 and ATTanz_1_1G15490 and ATTanz_1_1G42390 and ATTanz_1_1G59910 and ATTanz_1_1G70640 and ATTanz_1_2G14190 and ATTanz_1_2G29960 and ATTanz_1_3G30260 and ATTanz_1_4G28350 and ATTanz_1_5G66040 and AtCg00070 and AtCg00080 and AtCg00220 and AtCg00270 and AtCg00300 and AtCg00550 and AtCg00560 and AtCg00570 and AtCg00580 and AtCg00690 and AtCg00700) or (ATTanz_1_CG10540 and ATTanz_1_CG11350 and ATTanz_1_CG11460 and ATTanz_1_CG12230 and ATTanz_1_1G15490 and ATTanz_1_1G42390 and ATTanz_1_1G59910 and ATTanz_1_1G70640 and ATTanz_1_2G14190 and ATTanz_1_2G29960 and ATTanz_1_3G30260 and ATTanz_1_4G28350 and ATTanz_1_5G66040 and AtCg00070 and AtCg00080 and AtCg00220 and AtCg00270 and AtCg00300 and AtCg00550 and AtCg00560 and AtCg00570 and AtCg00580 and AtCg00690 and AtCg00700) or (ATTanz_1_CG10430 and ATTanz_1_CG11350 and ATTanz_1_CG11570 and ATTanz_1_CG12230 and ATTanz_1_1G15490 and ATTanz_1_1G42390 and ATTanz_1_1G59910 and ATTanz_1_1G70640 and ATTanz_1_2G14190 and ATTanz_1_2G29960 and ATTanz_1_3G30260 and ATTanz_1_4G28350 and ATTanz_1_5G66040 and AtCg00070 and AtCg00080 and AtCg00220 and AtCg00270 and AtCg00300 and AtCg00550 and AtCg00560 and AtCg00570 and AtCg00580 and AtCg00690 and AtCg00700) or (ATTanz_1_CG10430 and ATTanz_1_CG11450 and ATTanz_1_CG11460 and ATTanz_1_CG12230 and ATTanz_1_1G15490 and ATTanz_1_1G42390 and ATTanz_1_1G59910 and ATTanz_1_1G70640 and ATTanz_1_2G14190 and ATTanz_1_2G29960 and ATTanz_1_3G30260 and ATTanz_1_4G28350 and ATTanz_1_5G66040 and AtCg00070 and AtCg00080 and AtCg00220 and AtCg00270 and AtCg00300 and AtCg00550 and AtCg00560 and AtCg00570 and AtCg00580 and AtCg00690 and AtCg00700) or (ATTanz_1_CG10500 and ATTanz_1_CG11250 and ATTanz_1_CG11570 and ATTanz_1_CG12230 and ATTanz_1_1G15490 and ATTanz_1_1G42390 and ATTanz_1_1G59910 and ATTanz_1_1G70640 and ATTanz_1_2G14190 and ATTanz_1_2G29960 and ATTanz_1_3G30260 and ATTanz_1_4G28350 and ATTanz_1_5G66040 and AtCg00070 and AtCg00080 and AtCg00220 and AtCg00270 and AtCg00300 and AtCg00550 and AtCg00560 and AtCg00570 and AtCg00580 and AtCg00690 and AtCg00700) or (ATTanz_1_CG10590 and ATTanz_1_CG11150 and ATTanz_1_CG11570 and ATTanz_1_CG12230 and ATTanz_1_1G15490 and ATTanz_1_1G42390 and ATTanz_1_1G59910 and ATTanz_1_1G70640 and ATTanz_1_2G14190 and ATTanz_1_2G29960 and ATTanz_1_3G30260 and ATTanz_1_4G28350 and ATTanz_1_5G66040 and AtCg00070 and AtCg00080 and AtCg00220 and AtCg00270 and AtCg00300 and AtCg00550 and AtCg00560 and AtCg00570 and AtCg00580 and AtCg00690 and AtCg00700) or (ATTanz_1_CG10500 and ATTanz_1_CG11360 and ATTanz_1_CG11450 and ATTanz_1_CG12230 and ATTanz_1_1G15490 and ATTanz_1_1G42390 and ATTanz_1_1G59910 and ATTanz_1_1G70640 and ATTanz_1_2G14190 and ATTanz_1_2G29960 and ATTanz_1_3G30260 and ATTanz_1_4G28350 and ATTanz_1_5G66040 and AtCg00070 and AtCg00080 and AtCg00220 and AtCg00270 and AtCg00300 and AtCg00550 and AtCg00560 and AtCg00570 and AtCg00580 and AtCg00690 and AtCg00700) or (ATTanz_1_CG10500 and ATTanz_1_CG11350 and ATTanz_1_CG11460 and ATTanz_1_CG12230 and ATTanz_1_1G15490 and ATTanz_1_1G42390 and ATTanz_1_1G59910 and ATTanz_1_1G70640 and ATTanz_1_2G14190 and ATTanz_1_2G29960 and ATTanz_1_3G30260 and ATTanz_1_4G28350 and ATTanz_1_5G66040 and AtCg00070 and AtCg00080 and AtCg00220 and AtCg00270 and AtCg00300 and AtCg00550 and AtCg00560 and AtCg00570 and AtCg00580 and AtCg00690 and AtCg00700) or (ATTanz_1_CG10590 and ATTanz_1_CG11350 and ATTanz_1_CG11360 and ATTanz_1_CG12230 and ATTanz_1_1G15490 and ATTanz_1_1G42390 and ATTanz_1_1G59910 and ATTanz_1_1G70640 and ATTanz_1_2G14190 and ATTanz_1_2G29960 and ATTanz_1_3G30260 and ATTanz_1_4G28350 and ATTanz_1_5G66040 and AtCg00070 and AtCg00080 and AtCg00220 and AtCg00270 and AtCg00300 and AtCg00550 and AtCg00560 and AtCg00570 and AtCg00580 and AtCg00690 and AtCg00700) or (ATTanz_1_CG10590 and ATTanz_1_CG11260 and ATTanz_1_CG11450 and ATTanz_1_CG12230 and ATTanz_1_1G15490 and ATTanz_1_1G42390 and ATTanz_1_1G59910 and ATTanz_1_1G70640 and ATTanz_1_2G14190 and ATTanz_1_2G29960 and ATTanz_1_3G30260 and ATTanz_1_4G28350 and ATTanz_1_5G66040 and AtCg00070 and AtCg00080 and AtCg00220 and AtCg00270 and AtCg00300 and AtCg00550 and AtCg00560 and AtCg00570 and AtCg00580 and AtCg00690 and AtCg00700) or (ATTanz_1_CG10590 and ATTanz_1_CG11250 and ATTanz_1_CG11460 and ATTanz_1_CG12230 and ATTanz_1_1G15490 and ATTanz_1_1G42390 and ATTanz_1_1G59910 and ATTanz_1_1G70640 and ATTanz_1_2G14190 and ATTanz_1_2G29960 and ATTanz_1_3G30260 and ATTanz_1_4G28350 and ATTanz_1_5G66040 and AtCg00070 and AtCg00080 and AtCg00220 and AtCg00270 and AtCg00300 and AtCg00550 and AtCg00560 and AtCg00570 and AtCg00580 and AtCg00690 and AtCg00700) or (ATTanz_1_CG10540 and ATTanz_1_CG11150 and ATTanz_1_CG11570 and ATTanz_1_CG12230 and ATTanz_1_1G15490 and ATTanz_1_1G42390 and ATTanz_1_1G59910 and ATTanz_1_1G70640 and ATTanz_1_2G14190 and ATTanz_1_2G29960 and ATTanz_1_3G30260 and ATTanz_1_4G28350 and ATTanz_1_5G66040 and AtCg00070 and AtCg00080 and AtCg00220 and AtCg00270 and AtCg00300 and AtCg00550 and AtCg00560 and AtCg00570 and AtCg00580 and AtCg00690 and AtCg00700) or (ATTanz_1_CG10540 and ATTanz_1_CG11350 and ATTanz_1_CG11360 and ATTanz_1_CG12230 and ATTanz_1_1G15490 and ATTanz_1_1G42390 and ATTanz_1_1G59910 and ATTanz_1_1G70640 and ATTanz_1_2G14190 and ATTanz_1_2G29960 and ATTanz_1_3G30260 and ATTanz_1_4G28350 and ATTanz_1_5G66040 and AtCg00070 and AtCg00080 and AtCg00220 and AtCg00270 and AtCg00300 and AtCg00550 and AtCg00560 and AtCg00570 and AtCg00580 and AtCg00690 and AtCg00700) or (ATTanz_1_CG10540 and ATTanz_1_CG11260 and ATTanz_1_CG11450 and ATTanz_1_CG12230 and ATTanz_1_1G15490 and ATTanz_1_1G42390 and ATTanz_1_1G59910 and ATTanz_1_1G70640 and ATTanz_1_2G14190 and ATTanz_1_2G29960 and ATTanz_1_3G30260 and ATTanz_1_4G28350 and ATTanz_1_5G66040 and AtCg00070 and AtCg00080 and AtCg00220 and AtCg00270 and AtCg00300 and AtCg00550 and AtCg00560 and AtCg00570 and AtCg00580 and AtCg00690 and AtCg00700) or (ATTanz_1_CG10540 and ATTanz_1_CG11250 and ATTanz_1_CG11460 and ATTanz_1_CG12230 and ATTanz_1_1G15490 and ATTanz_1_1G42390 and ATTanz_1_1G59910 and ATTanz_1_1G70640 and ATTanz_1_2G14190 and ATTanz_1_2G29960 and ATTanz_1_3G30260 and ATTanz_1_4G28350 and ATTanz_1_5G66040 and AtCg00070 and AtCg00080 and AtCg00220 and AtCg00270 and AtCg00300 and AtCg00550 and AtCg00560 and AtCg00570 and AtCg00580 and AtCg00690 and AtCg00700) or (ATTanz_1_CG10430 and ATTanz_1_CG11250 and ATTanz_1_CG11570 and ATTanz_1_CG12230 and ATTanz_1_1G15490 and ATTanz_1_1G42390 and ATTanz_1_1G59910 and ATTanz_1_1G70640 and ATTanz_1_2G14190 and ATTanz_1_2G29960 and ATTanz_1_3G30260 and ATTanz_1_4G28350 and ATTanz_1_5G66040 and AtCg00070 and AtCg00080 and AtCg00220 and AtCg00270 and AtCg00300 and AtCg00550 and AtCg00560 and AtCg00570 and AtCg00580 and AtCg00690 and AtCg00700) or (ATTanz_1_CG10430 and ATTanz_1_CG11360 and ATTanz_1_CG11450 and ATTanz_1_CG12230 and ATTanz_1_1G15490 and ATTanz_1_1G42390 and ATTanz_1_1G59910 and ATTanz_1_1G70640 and ATTanz_1_2G14190 and ATTanz_1_2G29960 and ATTanz_1_3G30260 and ATTanz_1_4G28350 and ATTanz_1_5G66040 and AtCg00070 and AtCg00080 and AtCg00220 and AtCg00270 and AtCg00300 and AtCg00550 and AtCg00560 and AtCg00570 and AtCg00580 and AtCg00690 and AtCg00700) or (ATTanz_1_CG10430 and ATTanz_1_CG11350 and ATTanz_1_CG11460 and ATTanz_1_CG12230 and ATTanz_1_1G15490 and ATTanz_1_1G42390 and ATTanz_1_1G59910 and ATTanz_1_1G70640 and ATTanz_1_2G14190 and ATTanz_1_2G29960 and ATTanz_1_3G30260 and ATTanz_1_4G28350 and ATTanz_1_5G66040 and AtCg00070 and AtCg00080 and AtCg00220 and AtCg00270 and AtCg00300 and AtCg00550 and AtCg00560 and AtCg00570 and AtCg00580 and AtCg00690 and AtCg00700) or (ATTanz_1_CG10500 and ATTanz_1_CG11150 and ATTanz_1_CG11570 and ATTanz_1_CG12230 and ATTanz_1_1G15490 and ATTanz_1_1G42390 and ATTanz_1_1G59910 and ATTanz_1_1G70640 and ATTanz_1_2G14190 and ATTanz_1_2G29960 and ATTanz_1_3G30260 and ATTanz_1_4G28350 and ATTanz_1_5G66040 and AtCg00070 and AtCg00080 and AtCg00220 and AtCg00270 and AtCg00300 and AtCg00550 and AtCg00560 and AtCg00570 and AtCg00580 and AtCg00690 and AtCg00700) or (ATTanz_1_CG10500 and ATTanz_1_CG11350 and ATTanz_1_CG11360 and ATTanz_1_CG12230 and ATTanz_1_1G15490 and ATTanz_1_1G42390 and ATTanz_1_1G59910 and ATTanz_1_1G70640 and ATTanz_1_2G14190 and ATTanz_1_2G29960 and ATTanz_1_3G30260 and ATTanz_1_4G28350 and ATTanz_1_5G66040 and AtCg00070 and AtCg00080 and AtCg00220 and AtCg00270 and AtCg00300 and AtCg00550 and AtCg00560 and AtCg00570 and AtCg00580 and AtCg00690 and AtCg00700) or (ATTanz_1_CG10500 and ATTanz_1_CG11260 and ATTanz_1_CG11450 and ATTanz_1_CG12230 and ATTanz_1_1G15490 and ATTanz_1_1G42390 and ATTanz_1_1G59910 and ATTanz_1_1G70640 and ATTanz_1_2G14190 and ATTanz_1_2G29960 and ATTanz_1_3G30260 and ATTanz_1_4G28350 and ATTanz_1_5G66040 and AtCg00070 and AtCg00080 and AtCg00220 and AtCg00270 and AtCg00300 and AtCg00550 and AtCg00560 and AtCg00570 and AtCg00580 and AtCg00690 and AtCg00700) or (ATTanz_1_CG10500 and ATTanz_1_CG11250 and ATTanz_1_CG11460 and ATTanz_1_CG12230 and ATTanz_1_1G15490 and ATTanz_1_1G42390 and ATTanz_1_1G59910 and ATTanz_1_1G70640 and ATTanz_1_2G14190 and ATTanz_1_2G29960 and ATTanz_1_3G30260 and ATTanz_1_4G28350 and ATTanz_1_5G66040 and AtCg00070 and AtCg00080 and AtCg00220 and AtCg00270 and AtCg00300 and AtCg00550 and AtCg00560 and AtCg00570 and AtCg00580 and AtCg00690 and AtCg00700) or (ATTanz_1_CG10590 and ATTanz_1_CG11260 and ATTanz_1_CG11350 and ATTanz_1_CG12230 and ATTanz_1_1G15490 and ATTanz_1_1G42390 and ATTanz_1_1G59910 and ATTanz_1_1G70640 and ATTanz_1_2G14190 and ATTanz_1_2G29960 and ATTanz_1_3G30260 and ATTanz_1_4G28350 and ATTanz_1_5G66040 and AtCg00070 and AtCg00080 and AtCg00220 and AtCg00270 and AtCg00300 and AtCg00550 and AtCg00560 and AtCg00570 and AtCg00580 and AtCg00690 and AtCg00700) or (ATTanz_1_CG10590 and ATTanz_1_CG11250 and ATTanz_1_CG11360 and ATTanz_1_CG12230 and ATTanz_1_1G15490 and ATTanz_1_1G42390 and ATTanz_1_1G59910 and ATTanz_1_1G70640 and ATTanz_1_2G14190 and ATTanz_1_2G29960 and ATTanz_1_3G30260 and ATTanz_1_4G28350 and ATTanz_1_5G66040 and AtCg00070 and AtCg00080 and AtCg00220 and AtCg00270 and AtCg00300 and AtCg00550 and AtCg00560 and AtCg00570 and AtCg00580 and AtCg00690 and AtCg00700) or (ATTanz_1_CG10590 and ATTanz_1_CG11160 and ATTanz_1_CG11450 and ATTanz_1_CG12230 and ATTanz_1_1G15490 and ATTanz_1_1G42390 and ATTanz_1_1G59910 and ATTanz_1_1G70640 and ATTanz_1_2G14190 and ATTanz_1_2G29960 and ATTanz_1_3G30260 and ATTanz_1_4G28350 and ATTanz_1_5G66040 and AtCg00070 and AtCg00080 and AtCg00220 and AtCg00270 and AtCg00300 and AtCg00550 and AtCg00560 and AtCg00570 and AtCg00580 and AtCg00690 and AtCg00700) or (ATTanz_1_CG10590 and ATTanz_1_CG11150 and ATTanz_1_CG11460 and ATTanz_1_CG12230 and ATTanz_1_1G15490 and ATTanz_1_1G42390 and ATTanz_1_1G59910 and ATTanz_1_1G70640 and ATTanz_1_2G14190 and ATTanz_1_2G29960 and ATTanz_1_3G30260 and ATTanz_1_4G28350 and ATTanz_1_5G66040 and AtCg00070 and AtCg00080 and AtCg00220 and AtCg00270 and AtCg00300 and AtCg00550 and AtCg00560 and AtCg00570 and AtCg00580 and AtCg00690 and AtCg00700) or (ATTanz_1_CG10590 and ATTanz_1_CG11030 and ATTanz_1_CG11570 and ATTanz_1_CG12230 and ATTanz_1_1G15490 and ATTanz_1_1G42390 and ATTanz_1_1G59910 and ATTanz_1_1G70640 and ATTanz_1_2G14190 and ATTanz_1_2G29960 and ATTanz_1_3G30260 and ATTanz_1_4G28350 and ATTanz_1_5G66040 and AtCg00070 and AtCg00080 and AtCg00220 and AtCg00270 and AtCg00300 and AtCg00550 and AtCg00560 and AtCg00570 and AtCg00580 and AtCg00690 and AtCg00700) or (ATTanz_1_CG10540 and ATTanz_1_CG11260 and ATTanz_1_CG11350 and ATTanz_1_CG12230 and ATTanz_1_1G15490 and ATTanz_1_1G42390 and ATTanz_1_1G59910 and ATTanz_1_1G70640 and ATTanz_1_2G14190 and ATTanz_1_2G29960 and ATTanz_1_3G30260 and ATTanz_1_4G28350 and ATTanz_1_5G66040 and AtCg00070 and AtCg00080 and AtCg00220 and AtCg00270 and AtCg00300 and AtCg00550 and AtCg00560 and AtCg00570 and AtCg00580 and AtCg00690 and AtCg00700) or (ATTanz_1_CG10540 and ATTanz_1_CG11250 and ATTanz_1_CG11360 and ATTanz_1_CG12230 and ATTanz_1_1G15490 and ATTanz_1_1G42390 and ATTanz_1_1G59910 and ATTanz_1_1G70640 and ATTanz_1_2G14190 and ATTanz_1_2G29960 and ATTanz_1_3G30260 and ATTanz_1_4G28350 and ATTanz_1_5G66040 and AtCg00070 and AtCg00080 and AtCg00220 and AtCg00270 and AtCg00300 and AtCg00550 and AtCg00560 and AtCg00570 and AtCg00580 and AtCg00690 and AtCg00700) or (ATTanz_1_CG10540 and ATTanz_1_CG11160 and ATTanz_1_CG11450 and ATTanz_1_CG12230 and ATTanz_1_1G15490 and ATTanz_1_1G42390 and ATTanz_1_1G59910 and ATTanz_1_1G70640 and ATTanz_1_2G14190 and ATTanz_1_2G29960 and ATTanz_1_3G30260 and ATTanz_1_4G28350 and ATTanz_1_5G66040 and AtCg00070 and AtCg00080 and AtCg00220 and AtCg00270 and AtCg00300 and AtCg00550 and AtCg00560 and AtCg00570 and AtCg00580 and AtCg00690 and AtCg00700) or (ATTanz_1_CG10540 and ATTanz_1_CG11150 and ATTanz_1_CG11460 and ATTanz_1_CG12230 and ATTanz_1_1G15490 and ATTanz_1_1G42390 and ATTanz_1_1G59910 and ATTanz_1_1G70640 and ATTanz_1_2G14190 and ATTanz_1_2G29960 and ATTanz_1_3G30260 and ATTanz_1_4G28350 and ATTanz_1_5G66040 and AtCg00070 and AtCg00080 and AtCg00220 and AtCg00270 and AtCg00300 and AtCg00550 and AtCg00560 and AtCg00570 and AtCg00580 and AtCg00690 and AtCg00700) or (ATTanz_1_CG10430 and ATTanz_1_CG11150 and ATTanz_1_CG11570 and ATTanz_1_CG12230 and ATTanz_1_1G15490 and ATTanz_1_1G42390 and ATTanz_1_1G59910 and ATTanz_1_1G70640 and ATTanz_1_2G14190 and ATTanz_1_2G29960 and ATTanz_1_3G30260 and ATTanz_1_4G28350 and ATTanz_1_5G66040 and AtCg00070 and AtCg00080 and AtCg00220 and AtCg00270 and AtCg00300 and AtCg00550 and AtCg00560 and AtCg00570 and AtCg00580 and AtCg00690 and AtCg00700) or (ATTanz_1_CG10540 and ATTanz_1_CG11030 and ATTanz_1_CG11570 and ATTanz_1_CG12230 and ATTanz_1_1G15490 and ATTanz_1_1G42390 and ATTanz_1_1G59910 and ATTanz_1_1G70640 and ATTanz_1_2G14190 and ATTanz_1_2G29960 and ATTanz_1_3G30260 and ATTanz_1_4G28350 and ATTanz_1_5G66040 and AtCg00070 and AtCg00080 and AtCg00220 and AtCg00270 and AtCg00300 and AtCg00550 and AtCg00560 and AtCg00570 and AtCg00580 and AtCg00690 and AtCg00700) or (ATTanz_1_CG10430 and ATTanz_1_CG11350 and ATTanz_1_CG11360 and ATTanz_1_CG12230 and ATTanz_1_1G15490 and ATTanz_1_1G42390 and ATTanz_1_1G59910 and ATTanz_1_1G70640 and ATTanz_1_2G14190 and ATTanz_1_2G29960 and ATTanz_1_3G30260 and ATTanz_1_4G28350 and ATTanz_1_5G66040 and AtCg00070 and AtCg00080 and AtCg00220 and AtCg00270 and AtCg00300 and AtCg00550 and AtCg00560 and AtCg00570 and AtCg00580 and AtCg00690 and AtCg00700) or (ATTanz_1_CG10430 and ATTanz_1_CG11260 and ATTanz_1_CG11450 and ATTanz_1_CG12230 and ATTanz_1_1G15490 and ATTanz_1_1G42390 and ATTanz_1_1G59910 and ATTanz_1_1G70640 and ATTanz_1_2G14190 and ATTanz_1_2G29960 and ATTanz_1_3G30260 and ATTanz_1_4G28350 and ATTanz_1_5G66040 and AtCg00070 and AtCg00080 and AtCg00220 and AtCg00270 and AtCg00300 and AtCg00550 and AtCg00560 and AtCg00570 and AtCg00580 and AtCg00690 and AtCg00700) or (ATTanz_1_CG10430 and ATTanz_1_CG11250 and ATTanz_1_CG11460 and ATTanz_1_CG12230 and ATTanz_1_1G15490 and ATTanz_1_1G42390 and ATTanz_1_1G59910 and ATTanz_1_1G70640 and ATTanz_1_2G14190 and ATTanz_1_2G29960 and ATTanz_1_3G30260 and ATTanz_1_4G28350 and ATTanz_1_5G66040 and AtCg00070 and AtCg00080 and AtCg00220 and AtCg00270 and AtCg00300 and AtCg00550 and AtCg00560 and AtCg00570 and AtCg00580 and AtCg00690 and AtCg00700) or (ATTanz_1_CG10500 and ATTanz_1_CG11260 and ATTanz_1_CG11350 and ATTanz_1_CG12230 and ATTanz_1_1G15490 and ATTanz_1_1G42390 and ATTanz_1_1G59910 and ATTanz_1_1G70640 and ATTanz_1_2G14190 and ATTanz_1_2G29960 and ATTanz_1_3G30260 and ATTanz_1_4G28350 and ATTanz_1_5G66040 and AtCg00070 and AtCg00080 and AtCg00220 and AtCg00270 and AtCg00300 and AtCg00550 and AtCg00560 and AtCg00570 and AtCg00580 and AtCg00690 and AtCg00700) or (ATTanz_1_CG10500 and ATTanz_1_CG11250 and ATTanz_1_CG11360 and ATTanz_1_CG12230 and ATTanz_1_1G15490 and ATTanz_1_1G42390 and ATTanz_1_1G59910 and ATTanz_1_1G70640 and ATTanz_1_2G14190 and ATTanz_1_2G29960 and ATTanz_1_3G30260 and ATTanz_1_4G28350 and ATTanz_1_5G66040 and AtCg00070 and AtCg00080 and AtCg00220 and AtCg00270 and AtCg00300 and AtCg00550 and AtCg00560 and AtCg00570 and AtCg00580 and AtCg00690 and AtCg00700) or (ATTanz_1_CG10500 and ATTanz_1_CG11160 and ATTanz_1_CG11450 and ATTanz_1_CG12230 and ATTanz_1_1G15490 and ATTanz_1_1G42390 and ATTanz_1_1G59910 and ATTanz_1_1G70640 and ATTanz_1_2G14190 and ATTanz_1_2G29960 and ATTanz_1_3G30260 and ATTanz_1_4G28350 and ATTanz_1_5G66040 and AtCg00070 and AtCg00080 and AtCg00220 and AtCg00270 and AtCg00300 and AtCg00550 and AtCg00560 and AtCg00570 and AtCg00580 and AtCg00690 and AtCg00700) or (ATTanz_1_CG10500 and ATTanz_1_CG11150 and ATTanz_1_CG11460 and ATTanz_1_CG12230 and ATTanz_1_1G15490 and ATTanz_1_1G42390 and ATTanz_1_1G59910 and ATTanz_1_1G70640 and ATTanz_1_2G14190 and ATTanz_1_2G29960 and ATTanz_1_3G30260 and ATTanz_1_4G28350 and ATTanz_1_5G66040 and AtCg00070 and AtCg00080 and AtCg00220 and AtCg00270 and AtCg00300 and AtCg00550 and AtCg00560 and AtCg00570 and AtCg00580 and AtCg00690 and AtCg00700) or (ATTanz_1_CG10590 and ATTanz_1_CG11250 and ATTanz_1_CG11260 and ATTanz_1_CG12230 and ATTanz_1_1G15490 and ATTanz_1_1G42390 and ATTanz_1_1G59910 and ATTanz_1_1G70640 and ATTanz_1_2G14190 and ATTanz_1_2G29960 and ATTanz_1_3G30260 and ATTanz_1_4G28350 and ATTanz_1_5G66040 and AtCg00070 and AtCg00080 and AtCg00220 and AtCg00270 and AtCg00300 and AtCg00550 and AtCg00560 and AtCg00570 and AtCg00580 and AtCg00690 and AtCg00700) or (ATTanz_1_CG10590 and ATTanz_1_CG11160 and ATTanz_1_CG11350 and ATTanz_1_CG12230 and ATTanz_1_1G15490 and ATTanz_1_1G42390 and ATTanz_1_1G59910 and ATTanz_1_1G70640 and ATTanz_1_2G14190 and ATTanz_1_2G29960 and ATTanz_1_3G30260 and ATTanz_1_4G28350 and ATTanz_1_5G66040 and AtCg00070 and AtCg00080 and AtCg00220 and AtCg00270 and AtCg00300 and AtCg00550 and AtCg00560 and AtCg00570 and AtCg00580 and AtCg00690 and AtCg00700) or (ATTanz_1_CG10590 and ATTanz_1_CG11150 and ATTanz_1_CG11360 and ATTanz_1_CG12230 and ATTanz_1_1G15490 and ATTanz_1_1G42390 and ATTanz_1_1G59910 and ATTanz_1_1G70640 and ATTanz_1_2G14190 and ATTanz_1_2G29960 and ATTanz_1_3G30260 and ATTanz_1_4G28350 and ATTanz_1_5G66040 and AtCg00070 and AtCg00080 and AtCg00220 and AtCg00270 and AtCg00300 and AtCg00550 and AtCg00560 and AtCg00570 and AtCg00580 and AtCg00690 and AtCg00700) or (ATTanz_1_CG10500 and ATTanz_1_CG11030 and ATTanz_1_CG11570 and ATTanz_1_CG12230 and ATTanz_1_1G15490 and ATTanz_1_1G42390 and ATTanz_1_1G59910 and ATTanz_1_1G70640 and ATTanz_1_2G14190 and ATTanz_1_2G29960 and ATTanz_1_3G30260 and ATTanz_1_4G28350 and ATTanz_1_5G66040 and AtCg00070 and AtCg00080 and AtCg00220 and AtCg00270 and AtCg00300 and AtCg00550 and AtCg00560 and AtCg00570 and AtCg00580 and AtCg00690 and AtCg00700) or (ATTanz_1_CG10590 and ATTanz_1_CG10930 and ATTanz_1_CG11570 and ATTanz_1_CG12230 and ATTanz_1_1G15490 and ATTanz_1_1G42390 and ATTanz_1_1G59910 and ATTanz_1_1G70640 and ATTanz_1_2G14190 and ATTanz_1_2G29960 and ATTanz_1_3G30260 and ATTanz_1_4G28350 and ATTanz_1_5G66040 and AtCg00070 and AtCg00080 and AtCg00220 and AtCg00270 and AtCg00300 and AtCg00550 and AtCg00560 and AtCg00570 and AtCg00580 and AtCg00690 and AtCg00700) or (ATTanz_1_CG10590 and ATTanz_1_CG11040 and ATTanz_1_CG11450 and ATTanz_1_CG12230 and ATTanz_1_1G15490 and ATTanz_1_1G42390 and ATTanz_1_1G59910 and ATTanz_1_1G70640 and ATTanz_1_2G14190 and ATTanz_1_2G29960 and ATTanz_1_3G30260 and ATTanz_1_4G28350 and ATTanz_1_5G66040 and AtCg00070 and AtCg00080 and AtCg00220 and AtCg00270 and AtCg00300 and AtCg00550 and AtCg00560 and AtCg00570 and AtCg00580 and AtCg00690 and AtCg00700) or (ATTanz_1_CG10590 and ATTanz_1_CG11030 and ATTanz_1_CG11460 and ATTanz_1_CG12230 and ATTanz_1_1G15490 and ATTanz_1_1G42390 and ATTanz_1_1G59910 and ATTanz_1_1G70640 and ATTanz_1_2G14190 and ATTanz_1_2G29960 and ATTanz_1_3G30260 and ATTanz_1_4G28350 and ATTanz_1_5G66040 and AtCg00070 and AtCg00080 and AtCg00220 and AtCg00270 and AtCg00300 and AtCg00550 and AtCg00560 and AtCg00570 and AtCg00580 and AtCg00690 and AtCg00700) or (ATTanz_1_CG10540 and ATTanz_1_CG11250 and ATTanz_1_CG11260 and ATTanz_1_CG12230 and ATTanz_1_1G15490 and ATTanz_1_1G42390 and ATTanz_1_1G59910 and ATTanz_1_1G70640 and ATTanz_1_2G14190 and ATTanz_1_2G29960 and ATTanz_1_3G30260 and ATTanz_1_4G28350 and ATTanz_1_5G66040 and AtCg00070 and AtCg00080 and AtCg00220 and AtCg00270 and AtCg00300 and AtCg00550 and AtCg00560 and AtCg00570 and AtCg00580 and AtCg00690 and AtCg00700) or (ATTanz_1_CG10540 and ATTanz_1_CG11160 and ATTanz_1_CG11350 and ATTanz_1_CG12230 and ATTanz_1_1G15490 and ATTanz_1_1G42390 and ATTanz_1_1G59910 and ATTanz_1_1G70640 and ATTanz_1_2G14190 and ATTanz_1_2G29960 and ATTanz_1_3G30260 and ATTanz_1_4G28350 and ATTanz_1_5G66040 and AtCg00070 and AtCg00080 and AtCg00220 and AtCg00270 and AtCg00300 and AtCg00550 and AtCg00560 and AtCg00570 and AtCg00580 and AtCg00690 and AtCg00700) or (ATTanz_1_CG10540 and ATTanz_1_CG11150 and ATTanz_1_CG11360 and ATTanz_1_CG12230 and ATTanz_1_1G15490 and ATTanz_1_1G42390 and ATTanz_1_1G59910 and ATTanz_1_1G70640 and ATTanz_1_2G14190 and ATTanz_1_2G29960 and ATTanz_1_3G30260 and ATTanz_1_4G28350 and ATTanz_1_5G66040 and AtCg00070 and AtCg00080 and AtCg00220 and AtCg00270 and AtCg00300 and AtCg00550 and AtCg00560 and AtCg00570 and AtCg00580 and AtCg00690 and AtCg00700) or (ATTanz_1_CG10540 and ATTanz_1_CG10930 and ATTanz_1_CG11570 and ATTanz_1_CG12230 and ATTanz_1_1G15490 and ATTanz_1_1G42390 and ATTanz_1_1G59910 and ATTanz_1_1G70640 and ATTanz_1_2G14190 and ATTanz_1_2G29960 and ATTanz_1_3G30260 and ATTanz_1_4G28350 and ATTanz_1_5G66040 and AtCg00070 and AtCg00080 and AtCg00220 and AtCg00270 and AtCg00300 and AtCg00550 and AtCg00560 and AtCg00570 and AtCg00580 and AtCg00690 and AtCg00700) or (ATTanz_1_CG10430 and ATTanz_1_CG11260 and ATTanz_1_CG11350 and ATTanz_1_CG12230 and ATTanz_1_1G15490 and ATTanz_1_1G42390 and ATTanz_1_1G59910 and ATTanz_1_1G70640 and ATTanz_1_2G14190 and ATTanz_1_2G29960 and ATTanz_1_3G30260 and ATTanz_1_4G28350 and ATTanz_1_5G66040 and AtCg00070 and AtCg00080 and AtCg00220 and AtCg00270 and AtCg00300 and AtCg00550 and AtCg00560 and AtCg00570 and AtCg00580 and AtCg00690 and AtCg00700) or (ATTanz_1_CG10430 and ATTanz_1_CG11250 and ATTanz_1_CG11360 and ATTanz_1_CG12230 and ATTanz_1_1G15490 and ATTanz_1_1G42390 and ATTanz_1_1G59910 and ATTanz_1_1G70640 and ATTanz_1_2G14190 and ATTanz_1_2G29960 and ATTanz_1_3G30260 and ATTanz_1_4G28350 and ATTanz_1_5G66040 and AtCg00070 and AtCg00080 and AtCg00220 and AtCg00270 and AtCg00300 and AtCg00550 and AtCg00560 and AtCg00570 and AtCg00580 and AtCg00690 and AtCg00700) or (ATTanz_1_CG10430 and ATTanz_1_CG11160 and ATTanz_1_CG11450 and ATTanz_1_CG12230 and ATTanz_1_1G15490 and ATTanz_1_1G42390 and ATTanz_1_1G59910 and ATTanz_1_1G70640 and ATTanz_1_2G14190 and ATTanz_1_2G29960 and ATTanz_1_3G30260 and ATTanz_1_4G28350 and ATTanz_1_5G66040 and AtCg00070 and AtCg00080 and AtCg00220 and AtCg00270 and AtCg00300 and AtCg00550 and AtCg00560 and AtCg00570 and AtCg00580 and AtCg00690 and AtCg00700) or (ATTanz_1_CG10430 and ATTanz_1_CG11150 and ATTanz_1_CG11460 and ATTanz_1_CG12230 and ATTanz_1_1G15490 and ATTanz_1_1G42390 and ATTanz_1_1G59910 and ATTanz_1_1G70640 and ATTanz_1_2G14190 and ATTanz_1_2G29960 and ATTanz_1_3G30260 and ATTanz_1_4G28350 and ATTanz_1_5G66040 and AtCg00070 and AtCg00080 and AtCg00220 and AtCg00270 and AtCg00300 and AtCg00550 and AtCg00560 and AtCg00570 and AtCg00580 and AtCg00690 and AtCg00700) or (ATTanz_1_CG10540 and ATTanz_1_CG11040 and ATTanz_1_CG11450 and ATTanz_1_CG12230 and ATTanz_1_1G15490 and ATTanz_1_1G42390 and ATTanz_1_1G59910 and ATTanz_1_1G70640 and ATTanz_1_2G14190 and ATTanz_1_2G29960 and ATTanz_1_3G30260 and ATTanz_1_4G28350 and ATTanz_1_5G66040 and AtCg00070 and AtCg00080 and AtCg00220 and AtCg00270 and AtCg00300 and AtCg00550 and AtCg00560 and AtCg00570 and AtCg00580 and AtCg00690 and AtCg00700) or (ATTanz_1_CG10540 and ATTanz_1_CG11030 and ATTanz_1_CG11460 and ATTanz_1_CG12230 and ATTanz_1_1G15490 and ATTanz_1_1G42390 and ATTanz_1_1G59910 and ATTanz_1_1G70640 and ATTanz_1_2G14190 and ATTanz_1_2G29960 and

Subsystem: Water-water cycle